Glycine and Serine Metabolism in an organism or community that the file does not name
Subsystem of 2751_or_mb1_mdr_rdr_dp_mb2_lib_bz_fix (JorgeAEP/JorgeEspejel_MasterThesis), a genome-scale metabolic model of an organism or community that the file does not name. It holds 12 reactions and 21 genes.
The model file names no subsystems; reactions are grouped by the subsystem or pathway that their identifiers have in BiGG, VMH, KEGG or MetaCyc, so a group may be only a fragment of its pathway.

1. D-serine dehydrogenase (DSERDHr)
   NADP+ + D-Serine ⇌ 2-Aminomalonate semialdehyde + H+ + NADPH  (cytosol)
   Genes: MPMADM_01943 or MPMADM_04172

2. L-serine dehydrogenase (LSERDHr), EC 1.1.1.276
   NADP+ + L-Serine ⇌ 2-Aminomalonate semialdehyde + H+ + NADPH  (cytosol)
   Genes: MPMADM_01382 or MPMADM_01943 or MPMADM_04172

3. Glycerate kinase (GLYCK2), EC 2.7.1.165, 2.7.1.31
   ATP + (R)-Glycerate → D-Glycerate 2-phosphate + ADP + H+  (cytosol)
   Genes: MPMADM_02973

4. Phosphoglycerate dehydrogenase (PGCD), EC 1.1.1.95
   3-Phospho-D-glycerate + NAD+ → 3-Phosphohydroxypyruvate + H+ + NADH  (cytosol)
   Genes: MPMADM_00136 or MPMADM_01428 or MPMADM_03323 or MPMADM_03690

5. Phosphoserine transaminase (PSERT), EC 2.6.1.52
   3-Phosphohydroxypyruvate + L-Glutamate → 2-Oxoglutarate + O-Phospho-L-serine  (cytosol)
   Genes: MPMADM_05210

6. Phosphoserine phosphatase (L-serine) (PSP_L), EC 3.1.3.3
   H2O + O-Phospho-L-serine → Phosphate + L-Serine  (cytosol)
   Genes: MPMADM_00267

7. Glycine hydroxymethyltransferase, reversible (GHMT2r), EC 2.1.2.1
   L-Serine + 5,6,7,8-Tetrahydrofolate ⇌ Glycine + H2O + 5,10-Methylenetetrahydrofolate  (cytosol)
   Genes: MPMADM_00627

8. Glycine C-acetyltransferase (GLYAT), EC 2.3.1.29, 2.3.1.37
   Acetyl-CoA + Glycine ⇌ L-2-Amino-3-oxobutanoate + CoA  (cytosol)
   Genes: MPMADM_02059 or MPMADM_04225

9. L-serine deaminase (SERD_L), EC 4.3.1.15, 4.3.1.17, 4.3.1.19
   L-Serine → Ammonium + Pyruvate  (cytosol)
   Genes: MPMADM_01569 and MPMADM_01570

10. Sarcosine oxidase (SARCOX), EC 1.5.3.1
   H2O + O2 + Sarcosine → Formaldehyde + Glycine + Hydrogen peroxide  (cytosol)
   Genes: MPMADM_03956 or MPMADM_04244 or MPMADM_05248

11. D-serine deaminase (SERD_D), EC 4.3.1.18
   D-Serine → Ammonium + Pyruvate  (cytosol)
   Genes: MPMADM_03676

12. L-threonine dehydrogenase (THRD), EC 1.1.1.103
   NAD+ + L-Threonine → L-2-Amino-3-oxobutanoate + H+ + NADH  (cytosol)
   Genes: MPMADM_02970 or MPMADM_04224